One subsystem of SRR9220394.asm1 (Gibbons-Lab/2021_microbiome_course_data), a genome-scale metabolic model of an organism or community that the file does not name: 6 reactions and 10 genes.
The model file names no subsystems; reactions are grouped by the subsystem or pathway that their identifiers have in BiGG, VMH, KEGG or MetaCyc, so a group may be only a fragment of its pathway.

reaction | equation | compartment | EC | gene rule | PMID
GABA transport via ABC system  periplasm | 4-Aminobutanoate [periplasm] + ATP [cytosol] + H2O [cytosol] → 4-Aminobutanoate [cytosol] + ADP [cytosol] + H+ [cytosol] + Phosphate [cytosol] | several | - | k141_47_2 | -
D amino valeric acid transport via ABC system  periplasm | 5-Aminopentanoate [periplasm] + ATP [cytosol] + H2O [cytosol] → 5-Aminopentanoate [cytosol] + ADP [cytosol] + H+ [cytosol] + Phosphate [cytosol] | several | - | k141_571_4 and k141_571_5 and k141_571_6 and k141_571_7 | -
L Alaninylglutamate  LalaLglu  transport via ABC system  periplasm | L-alanine-L-glutamate [periplasm] + ATP [cytosol] + H2O [cytosol] → L-alanine-L-glutamate [cytosol] + ADP [cytosol] + H+ [cytosol] + Phosphate [cytosol] | several | - | k141_1245_33 and k141_1245_34 and k141_1245_35 and k141_874_1 | -
Phenylacetaldehyde transport via ABC system  periplasm | ATP [cytosol] + H2O [cytosol] + Phenylacetaldehyde [periplasm] → ADP [cytosol] + H+ [cytosol] + Phenylacetaldehyde [cytosol] + Phosphate [cytosol] | several | - | k141_158_13 | -
Phenyl ethylamine transport via ABC system  periplasm | ATP [cytosol] + H2O [cytosol] + Phenethylamine [periplasm] → ADP [cytosol] + H+ [cytosol] + Phenethylamine [cytosol] + Phosphate [cytosol] | several | - | k141_158_13 | -
Urea transport via ABC system (periplasm) | ATP [cytosol] + H2O [cytosol] + Urea [periplasm] → ADP [cytosol] + H+ [cytosol] + Phosphate [cytosol] + Urea [cytosol] | several | - | k141_571_4 and k141_571_6 and k141_571_7 | -

Genes: k141_47_2, k141_571_4, k141_571_5, k141_571_6, k141_571_7, k141_1245_33, k141_1245_34, k141_1245_35, k141_874_1, k141_158_13

Subsystem: Transport, ABC system